One subsystem of iJO1366_ENGINEERED (hscotthinton/COBRApy-based_Metabolic_Modeling_Course), a genome-scale metabolic model of Escherichia coli str. K-12 substr. MG1655: 246 reactions and 24 genes (part 2 of 2).

124. 2-acyl-glycerophospho-ethanolamine acyltransferase (n-C18:1)
   2-Acyl-sn-glycero-3-phosphoethanolamine (n-C18:1) + octadecenoate (n-C18:1) + ATP -> AMP + phosphatidylethanolamine (dioctadec-11-enoyl, n-C18:1) + Diphosphate  (cytoplasm)
   Genes: aas

125. 2-acyl-glycerophospho-glycerol acyltransferase (n-C18:1)
   ATP + octadecenoate (n-C18:1) + 2-Acyl-sn-glycero-3-phosphoglycerol (n-C18:1) -> Phosphatidylglycerol (dioctadec-11-enoyl, n-C18:1) + AMP + Diphosphate  (cytoplasm)
   Genes: aas

126. aldose reductase (acetol)
   NADH + Acetol + H+ -> NAD+ + (R)-Propane-1,2-diol  (cytoplasm)
   Genes: gldA

127. Glycerophosphodiester phosphodiesterase (Glycerophosphocholine), EC 3.1.4.2, 3.1.4.46
   sn-Glycero-3-phosphocholine + H2O -> H+ + Choline + Glycerol 3-phosphate  (cytoplasm)
   Genes: ugpQ

128. Glycerophosphodiester phosphodiesterase (Glycerophosphocholine), EC 3.1.4.2, 3.1.4.46
   sn-Glycero-3-phosphocholine + H2O -> Glycerol 3-phosphate + H+ + Choline  (periplasm)
   Genes: glpQ

129. Glycerophosphodiester phosphodiesterase (Glycerophosphoserine), EC 3.1.4.46
   Glycerophosphoserine + H2O -> L-Serine + H+ + Glycerol 3-phosphate  (cytoplasm)
   Genes: ugpQ

130. Glycerophosphodiester phosphodiesterase (Glycerophosphoserine), EC 3.1.4.46
   Glycerophosphoserine + H2O -> Glycerol 3-phosphate + H+ + L-Serine  (periplasm)
   Genes: glpQ

131. Glycerophosphodiester phosphodiesterase (Glycerophosphoinositol), EC 3.1.4.44
   sn-Glycero-3-phospho-1-inositol + H2O -> myo-Inositol + Glycerol 3-phosphate + H+  (cytoplasm)
   Genes: ugpQ

132. Glycerophosphodiester phosphodiesterase (Glycerophosphoinositol), EC 3.1.4.44
   sn-Glycero-3-phospho-1-inositol + H2O -> Glycerol 3-phosphate + myo-Inositol + H+  (periplasm)
   Genes: glpQ

133. Lysophospholipase L2 (2-acylglycerophosphotidate, n-C12:0), EC 3.1.1.5
   2-dodecanoyl-sn-glycerol 3-phosphate + H2O -> Dodecanoate (n-C12:0) + 2 H+ + Glycerol 3-phosphate  (cytoplasm)
   Genes: pldB

134. Lysophospholipase L2 (2-acylglycerophosphotidate, n-C14:0), EC 3.1.1.5
   2-tetradecanoyl-sn-glycerol 3-phosphate + H2O -> 2 H+ + tetradecanoate (n-C14:0) + Glycerol 3-phosphate  (cytoplasm)
   Genes: pldB

135. Lysophospholipase L2 (2-acylglycerophosphotidate, n-C14:1), EC 3.1.1.5
   2-tetradec-7-enoyl-sn-glycerol 3-phosphate + H2O -> 2 H+ + tetradecenoate (n-C14:1) + Glycerol 3-phosphate  (cytoplasm)
   Genes: pldB

136. Lysophospholipase L2 (2-acylglycerophosphotidate, n-C16:0), EC 3.1.1.5
   H2O + 2-hexadecanoyl-sn-glycerol 3-phosphate -> Hexadecanoate (n-C16:0) + Glycerol 3-phosphate + 2 H+  (cytoplasm)
   Genes: pldB

137. Lysophospholipase L2 (2-acylglycerophosphotidate, n-C16:1)
   2-hexadec-9-enoyl-sn-glycerol 3-phosphate + H2O -> Hexadecenoate (n-C16:1) + 2 H+ + Glycerol 3-phosphate  (cytoplasm)
   Genes: pldB

138. Lysophospholipase L2 (2-acylglycerophosphotidate, n-C18:0), EC 3.1.1.5
   2-octadecanoyl-sn-glycerol 3-phosphate + H2O -> 2 H+ + Glycerol 3-phosphate + octadecanoate (n-C18:0)  (cytoplasm)
   Genes: pldB

139. Lysophospholipase L2 (2-acylglycerophosphotidate, n-C18:1)
   2-octadec-11-enoyl-sn-glycerol 3-phosphate + H2O -> octadecenoate (n-C18:1) + Glycerol 3-phosphate + 2 H+  (cytoplasm)
   Genes: pldB

140. Lysophospholipase L2 (2-acylglycerophosphoethanolamine, n-C12:0)
   H2O + 2-Acyl-sn-glycero-3-phosphoethanolamine (n-C12:0) -> sn-Glycero-3-phosphoethanolamine + Dodecanoate (n-C12:0) + H+  (cytoplasm)
   Genes: pldB

141. Lysophospholipase L2 (2-acylglycerophosphoethanolamine, n-C14:0)
   H2O + 2-Acyl-sn-glycero-3-phosphoethanolamine (n-C14:0) -> tetradecanoate (n-C14:0) + sn-Glycero-3-phosphoethanolamine + H+  (cytoplasm)
   Genes: pldB

142. Lysophospholipase L2 (2-acylglycerophosphoethanolamine, n-C14:1)
   2-Acyl-sn-glycero-3-phosphoethanolamine (n-C14:1) + H2O -> H+ + sn-Glycero-3-phosphoethanolamine + tetradecenoate (n-C14:1)  (cytoplasm)
   Genes: pldB

143. Lysophospholipase L2 (2-acylglycerophosphoethanolamine, n-C16:0), EC 3.1.1.5
   2-Acyl-sn-glycero-3-phosphoethanolamine (n-C16:0) + H2O -> H+ + Hexadecanoate (n-C16:0) + sn-Glycero-3-phosphoethanolamine  (cytoplasm)
   Genes: pldB

144. Lysophospholipase L2 (2-acylglycerophosphoethanolamine, n-C16:1)
   2-Acyl-sn-glycero-3-phosphoethanolamine (n-C16:1) + H2O -> Hexadecenoate (n-C16:1) + H+ + sn-Glycero-3-phosphoethanolamine  (cytoplasm)
   Genes: pldB

145. Lysophospholipase L2 (2-acylglycerophosphoethanolamine, n-C18:0), EC 3.1.1.5
   H2O + 2-Acyl-sn-glycero-3-phosphoethanolamine (n-C18:0) -> sn-Glycero-3-phosphoethanolamine + H+ + octadecanoate (n-C18:0)  (cytoplasm)
   Genes: pldB

146. Lysophospholipase L2 (2-acylglycerophosphoethanolamine, n-C18:1)
   2-Acyl-sn-glycero-3-phosphoethanolamine (n-C18:1) + H2O -> sn-Glycero-3-phosphoethanolamine + octadecenoate (n-C18:1) + H+  (cytoplasm)
   Genes: pldB

147. Lysophospholipase L2 (2-acylglycerophosphoglycerol, n-C12:0)
   2-Acyl-sn-glycero-3-phosphoglycerol (n-C12:0) + H2O -> H+ + Dodecanoate (n-C12:0) + Glycerophosphoglycerol  (cytoplasm)
   Genes: pldB

148. Lysophospholipase L2 (2-acylglycerophosphoglycerol, n-C14:0)
   2-Acyl-sn-glycero-3-phosphoglycerol (n-C14:0) + H2O -> tetradecanoate (n-C14:0) + H+ + Glycerophosphoglycerol  (cytoplasm)
   Genes: pldB

149. Lysophospholipase L2 (2-acylglycerophosphoglycerol, n-C14:1)
   H2O + 2-Acyl-sn-glycero-3-phosphoglycerol (n-C14:1) -> H+ + tetradecenoate (n-C14:1) + Glycerophosphoglycerol  (cytoplasm)
   Genes: pldB

150. Lysophospholipase L2 (2-acylglycerophosphoglycerol, n-C16:0)
   H2O + 2-Acyl-sn-glycero-3-phosphoglycerol (n-C16:0) -> Glycerophosphoglycerol + Hexadecanoate (n-C16:0) + H+  (cytoplasm)
   Genes: pldB

151. Lysophospholipase L2 (2-acylglycerophosphoglycerol, n-C16:1)
   2-Acyl-sn-glycero-3-phosphoglycerol (n-C16:1) + H2O -> Glycerophosphoglycerol + Hexadecenoate (n-C16:1) + H+  (cytoplasm)
   Genes: pldB

152. Lysophospholipase L2 (2-acylglycerophosphoglycerol, n-C18:0)
   2-Acyl-sn-glycero-3-phosphoglycerol (n-C18:0) + H2O -> Glycerophosphoglycerol + H+ + octadecanoate (n-C18:0)  (cytoplasm)
   Genes: pldB

153. Lysophospholipase L2 (2-acylglycerophosphoglycerol, n-C18:1)
   H2O + 2-Acyl-sn-glycero-3-phosphoglycerol (n-C18:1) -> H+ + octadecenoate (n-C18:1) + Glycerophosphoglycerol  (cytoplasm)
   Genes: pldB

154. phosphatidylglycerol phosphate phosphatase (periplasm, n-C14:0), EC 3.1.3.27
   Phosphatidylglycerophosphate (didodecanoyl, n-C12:0) + H2O -> Phosphatidylglycerol (didodecanoyl, n-C12:0) + Phosphate  (periplasm)
   Genes: pgpA or pgpB

155. cardiolipin synthase (periplasmic, n-C12:0)
   2 Phosphatidylglycerol (didodecanoyl, n-C12:0) <-> cardiolipin (tetradodecanoyl, n-C12:0) + Glycerol  (periplasm)
   Genes: clsB or clsA

156. cardiolipin hydrolase (periplasm, n-C12:0)
   cardiolipin (tetradodecanoyl, n-C12:0) + H2O -> Phosphatidylglycerol (didodecanoyl, n-C12:0) + H+ + 1,2-didodecanoyl-sn-glycerol 3-phosphate  (periplasm)

157. Phosphatidate phosphatase (periplasmic, n-C12:0)
   1,2-didodecanoyl-sn-glycerol 3-phosphate + H2O -> 1,2-Diacyl-sn-glycerol (didodecanoyl, n-C12:0) + Phosphate  (periplasm)
   Genes: pgpB

158. Phospholipase A1 (phosphatidate, n-C12:0) (periplasm), EC 3.1.1.32
   1,2-didodecanoyl-sn-glycerol 3-phosphate + H2O -> Dodecanoate (n-C12:0) + 2-dodecanoyl-sn-glycerol 3-phosphate  (periplasm)
   Genes: pldA

159. Phospholipase A2 (phosphatidate, n-C12:0) (periplasm), EC 3.1.1.4
   1,2-didodecanoyl-sn-glycerol 3-phosphate + H2O -> 1-dodecanoyl-sn-glycerol 3-phosphate + H+ + Dodecanoate (n-C12:0)  (periplasm)
   Genes: pldA

160. Lysophospholipase L1 (2-acylglycerophosphotidate, n-C12:0) (periplasm), EC 3.1.1.5
   1-dodecanoyl-sn-glycerol 3-phosphate + H2O -> Dodecanoate (n-C12:0) + H+ + Glycerol 3-phosphate  (periplasm)
   Genes: tesA

161. Phospholipase A1 (phosphatidylglycerol, n-C12:0) (periplasm)
   H2O + Phosphatidylglycerol (didodecanoyl, n-C12:0) -> Dodecanoate (n-C12:0) + 2-Acyl-sn-glycero-3-phosphoglycerol (n-C12:0) + H+  (periplasm)
   Genes: pldA

162. Phospholipase A2 (phosphatidylglycerol, n-C12:0) (periplasm)
   Phosphatidylglycerol (didodecanoyl, n-C12:0) + H2O -> Dodecanoate (n-C12:0) + 1-Acyl-sn-glycero-3-phosphoglycerol (n-C12:0) + H+  (periplasm)
   Genes: pldA

163. Lysophospholipase L1 (2-acylglycerophosphoglycerol, n-C12:0) (periplasm)
   1-Acyl-sn-glycero-3-phosphoglycerol (n-C12:0) + H2O -> Glycerophosphoglycerol + H+ + Dodecanoate (n-C12:0)  (periplasm)
   Genes: tesA

164. Glycerophosphodiester phosphodiesterase (Glycerophosphoglycerol), EC 3.1.4.46
   Glycerophosphoglycerol + H2O -> Glycerol 3-phosphate + Glycerol + H+  (periplasm)
   Genes: glpQ

165. cardiolipin synthase (periplasmic, n-C14:0)
   2 Phosphatidylglycerol (ditetradecanoyl, n-C14:0) <-> Glycerol + cardiolipin (tetratetradecanoyl, n-C14:0)  (periplasm)
   Genes: clsA or clsB

166. cardiolipin hydrolase (periplasm, n-C14:0)
   cardiolipin (tetratetradecanoyl, n-C14:0) + H2O -> 1,2-ditetradecanoyl-sn-glycerol 3-phosphate + Phosphatidylglycerol (ditetradecanoyl, n-C14:0) + H+  (periplasm)

167. Phosphatidate phosphatase (periplasmic, n-C14:0)
   1,2-ditetradecanoyl-sn-glycerol 3-phosphate + H2O -> 1,2-Diacyl-sn-glycerol (ditetradecanoyl, n-C14:0) + Phosphate  (periplasm)
   Genes: pgpB

168. Phospholipase A1 (phosphatidate, n-C14:0) (periplasm), EC 3.1.1.32
   H2O + 1,2-ditetradecanoyl-sn-glycerol 3-phosphate -> 2-tetradecanoyl-sn-glycerol 3-phosphate + tetradecanoate (n-C14:0)  (periplasm)
   Genes: pldA

169. Phospholipase A2 (phosphatidate, n-C14:0) (periplasm), EC 3.1.1.4
   H2O + 1,2-ditetradecanoyl-sn-glycerol 3-phosphate -> H+ + tetradecanoate (n-C14:0) + 1-tetradecanoyl-sn-glycerol 3-phosphate  (periplasm)
   Genes: pldA

170. Lysophospholipase L1 (2-acylglycerophosphotidate, n-C14:0) (periplasm), EC 3.1.1.5
   H2O + 1-tetradecanoyl-sn-glycerol 3-phosphate -> Glycerol 3-phosphate + tetradecanoate (n-C14:0) + H+  (periplasm)
   Genes: tesA

171. Phospholipase A1 (phosphatidylglycerol, n-C14:0) (periplasm)
   H2O + Phosphatidylglycerol (ditetradecanoyl, n-C14:0) -> 2-Acyl-sn-glycero-3-phosphoglycerol (n-C14:0) + tetradecanoate (n-C14:0) + H+  (periplasm)
   Genes: pldA

172. Phospholipase A2 (phosphatidylglycerol, n-C14:0) (periplasm)
   H2O + Phosphatidylglycerol (ditetradecanoyl, n-C14:0) -> 1-Acyl-sn-glycero-3-phosphoglycerol (n-C14:0) + tetradecanoate (n-C14:0) + H+  (periplasm)
   Genes: pldA

173. Lysophospholipase L1 (2-acylglycerophosphoglycerol, n-C14:0) (periplasm)
   H2O + 1-Acyl-sn-glycero-3-phosphoglycerol (n-C14:0) -> Glycerophosphoglycerol + tetradecanoate (n-C14:0) + H+  (periplasm)
   Genes: tesA

174. cardiolipin synthase (periplasmic, n-C14:1)
   2 Phosphatidylglycerol (ditetradec-7-enoyl, n-C14:1) <-> cardiolipin (tetratetradec-7-enoyl, n-C14:1) + Glycerol  (periplasm)
   Genes: clsB or clsA

175. cardiolipin hydrolase (periplasm, n-C14:1)
   cardiolipin (tetratetradec-7-enoyl, n-C14:1) + H2O -> Phosphatidylglycerol (ditetradec-7-enoyl, n-C14:1) + 1,2-ditetradec-7-enoyl-sn-glycerol 3-phosphate + H+  (periplasm)

176. Phosphatidate phosphatase (periplasmic, n-C14:1)
   1,2-ditetradec-7-enoyl-sn-glycerol 3-phosphate + H2O -> Phosphate + 1,2-Diacyl-sn-glycerol (ditetradec-7-enoyl, n-C14:1)  (periplasm)
   Genes: pgpB

177. Phospholipase A1 (phosphatidate, n-C14:1) (periplasm), EC 3.1.1.32
   1,2-ditetradec-7-enoyl-sn-glycerol 3-phosphate + H2O -> tetradecenoate (n-C14:1) + 2-tetradec-7-enoyl-sn-glycerol 3-phosphate  (periplasm)
   Genes: pldA

178. Phospholipase A2 (phosphatidate, n-C14:1) (periplasm), EC 3.1.1.4
   H2O + 1,2-ditetradec-7-enoyl-sn-glycerol 3-phosphate -> 1-tetradec-7-enoyl-sn-glycerol 3-phosphate + tetradecenoate (n-C14:1) + H+  (periplasm)
   Genes: pldA

179. Lysophospholipase L1 (2-acylglycerophosphotidate, n-C14:1) (periplasm), EC 3.1.1.5
   H2O + 1-tetradec-7-enoyl-sn-glycerol 3-phosphate -> Glycerol 3-phosphate + tetradecenoate (n-C14:1) + H+  (periplasm)
   Genes: tesA

180. Phospholipase A1 (phosphatidylglycerol, n-C14:1) (periplasm)
   H2O + Phosphatidylglycerol (ditetradec-7-enoyl, n-C14:1) -> tetradecenoate (n-C14:1) + 2-Acyl-sn-glycero-3-phosphoglycerol (n-C14:1) + H+  (periplasm)
   Genes: pldA

181. Phospholipase A2 (phosphatidylglycerol, n-C14:1) (periplasm)
   Phosphatidylglycerol (ditetradec-7-enoyl, n-C14:1) + H2O -> tetradecenoate (n-C14:1) + H+ + 1-Acyl-sn-glycero-3-phosphoglycerol (n-C14:1)  (periplasm)
   Genes: pldA

182. Lysophospholipase L1 (2-acylglycerophosphoglycerol, n-C14:1) (periplasm)
   1-Acyl-sn-glycero-3-phosphoglycerol (n-C14:1) + H2O -> Glycerophosphoglycerol + H+ + tetradecenoate (n-C14:1)  (periplasm)
   Genes: tesA

183. cardiolipin synthase (periplasmic, n-C16:0)
   2 Phosphatidylglycerol (dihexadecanoyl, n-C16:0) <-> Glycerol + cardiolipin (tetrahexadecanoyl, n-C16:0)  (periplasm)
   Genes: clsB or clsA

184. cardiolipin hydrolase (periplasm, n-C16:0)
   cardiolipin (tetrahexadecanoyl, n-C16:0) + H2O -> 1,2-dihexadecanoyl-sn-glycerol 3-phosphate + H+ + Phosphatidylglycerol (dihexadecanoyl, n-C16:0)  (periplasm)

185. Phosphatidate phosphatase (periplasmic, n-C16:0), EC 3.1.3.4
   1,2-dihexadecanoyl-sn-glycerol 3-phosphate + H2O -> 1,2-Diacyl-sn-glycerol (dihexadecanoyl, n-C16:0) + Phosphate  (periplasm)
   Genes: pgpB

186. Phospholipase A1 (phosphatidate, n-C16:0) (periplasm), EC 3.1.1.32
   1,2-dihexadecanoyl-sn-glycerol 3-phosphate + H2O -> Hexadecanoate (n-C16:0) + 2-hexadecanoyl-sn-glycerol 3-phosphate  (periplasm)
   Genes: pldA

187. Phospholipase A2 (phosphatidate, n-C16:0) (periplasm), EC 3.1.1.4
   1,2-dihexadecanoyl-sn-glycerol 3-phosphate + H2O -> 1-hexadecanoyl-sn-glycerol 3-phosphate + H+ + Hexadecanoate (n-C16:0)  (periplasm)
   Genes: pldA

188. Lysophospholipase L1 (2-acylglycerophosphotidate, n-C16:0) (periplasm), EC 3.1.1.5
   1-hexadecanoyl-sn-glycerol 3-phosphate + H2O -> Glycerol 3-phosphate + H+ + Hexadecanoate (n-C16:0)  (periplasm)
   Genes: tesA

189. Phospholipase A1 (phosphatidylglycerol, n-C16:0) (periplasm)
   H2O + Phosphatidylglycerol (dihexadecanoyl, n-C16:0) -> Hexadecanoate (n-C16:0) + H+ + 2-Acyl-sn-glycero-3-phosphoglycerol (n-C16:0)  (periplasm)
   Genes: pldA

190. Phospholipase A2 (phosphatidylglycerol, n-C16:0) (periplasm)
   H2O + Phosphatidylglycerol (dihexadecanoyl, n-C16:0) -> Hexadecanoate (n-C16:0) + H+ + 1-Acyl-sn-glycero-3-phosphoglycerol (n-C16:0)  (periplasm)
   Genes: pldA

191. Lysophospholipase L1 (2-acylglycerophosphoglycerol, n-C16:0) (periplasm)
   H2O + 1-Acyl-sn-glycero-3-phosphoglycerol (n-C16:0) -> Glycerophosphoglycerol + Hexadecanoate (n-C16:0) + H+  (periplasm)
   Genes: tesA

192. cardiolipin synthase (periplasmic, n-C16:1)
   2 Phosphatidylglycerol (dihexadec-9-enoyl, n-C16:1) <-> cardiolipin (tetrahexadec-9-enoyl, n-C16:1) + Glycerol  (periplasm)
   Genes: clsA or clsB

193. cardiolipin hydrolase (periplasm, n-C16:1)
   H2O + cardiolipin (tetrahexadec-9-enoyl, n-C16:1) -> 1,2-dihexadec-9-enoyl-sn-glycerol 3-phosphate + Phosphatidylglycerol (dihexadec-9-enoyl, n-C16:1) + H+  (periplasm)

194. Phosphatidate phosphatase (periplasmic, n-C16:1)
   1,2-dihexadec-9-enoyl-sn-glycerol 3-phosphate + H2O -> 1,2-Diacyl-sn-glycerol (dihexadec-9-enoyl, n-C16:1) + Phosphate  (periplasm)
   Genes: pgpB

195. Phospholipase A1 (phosphatidate, n-C16:1) (periplasm)
   1,2-dihexadec-9-enoyl-sn-glycerol 3-phosphate + H2O -> Hexadecenoate (n-C16:1) + 2-hexadec-9-enoyl-sn-glycerol 3-phosphate  (periplasm)
   Genes: pldA

196. Phospholipase A2 (phosphatidate, n-C16:1) (periplasm)
   1,2-dihexadec-9-enoyl-sn-glycerol 3-phosphate + H2O -> Hexadecenoate (n-C16:1) + 1-hexadec-9-enoyl-sn-glycerol 3-phosphate + H+  (periplasm)
   Genes: pldA

197. Lysophospholipase L1 (2-acylglycerophosphotidate, n-C16:1) (periplasm)
   H2O + 1-hexadec-9-enoyl-sn-glycerol 3-phosphate -> Glycerol 3-phosphate + H+ + Hexadecenoate (n-C16:1)  (periplasm)
   Genes: tesA

198. Phospholipase A1 (phosphatidylglycerol, n-C16:1) (periplasm)
   Phosphatidylglycerol (dihexadec-9-enoyl, n-C16:1) + H2O -> 2-Acyl-sn-glycero-3-phosphoglycerol (n-C16:1) + H+ + Hexadecenoate (n-C16:1)  (periplasm)
   Genes: pldA

199. Phospholipase A2 (phosphatidylglycerol, n-C16:1) (periplasm)
   Phosphatidylglycerol (dihexadec-9-enoyl, n-C16:1) + H2O -> 1-Acyl-sn-glycero-3-phosphoglycerol (n-C16:1) + H+ + Hexadecenoate (n-C16:1)  (periplasm)
   Genes: pldA

200. Lysophospholipase L1 (2-acylglycerophosphoglycerol, n-C16:1) (periplasm)
   1-Acyl-sn-glycero-3-phosphoglycerol (n-C16:1) + H2O -> Hexadecenoate (n-C16:1) + H+ + Glycerophosphoglycerol  (periplasm)
   Genes: tesA

201. cardiolipin synthase (periplasmic, n-C18:0)
   2 Phosphatidylglycerol (dioctadecanoyl, n-C18:0) <-> Glycerol + cardiolipin (tetraoctadecanoyl, n-C18:0)  (periplasm)
   Genes: clsB or clsA

202. cardiolipin hydrolase (periplasm, n-C18:0)
   H2O + cardiolipin (tetraoctadecanoyl, n-C18:0) -> 1,2-dioctadecanoyl-sn-glycerol 3-phosphate + Phosphatidylglycerol (dioctadecanoyl, n-C18:0) + H+  (periplasm)

203. Phosphatidate phosphatase (periplasmic, n-C18:0)
   H2O + 1,2-dioctadecanoyl-sn-glycerol 3-phosphate -> 1,2-Diacyl-sn-glycerol (dioctadecanoyl, n-C18:0) + Phosphate  (periplasm)
   Genes: pgpB

204. Phospholipase A1 (phosphatidate, n-C18:0) (periplasm), EC 3.1.1.32
   1,2-dioctadecanoyl-sn-glycerol 3-phosphate + H2O -> octadecanoate (n-C18:0) + 2-octadecanoyl-sn-glycerol 3-phosphate  (periplasm)
   Genes: pldA

205. Phospholipase A2 (phosphatidate, n-C18:0) (periplasm), EC 3.1.1.4
   H2O + 1,2-dioctadecanoyl-sn-glycerol 3-phosphate -> octadecanoate (n-C18:0) + H+ + 1-octadecanoyl-sn-glycerol 3-phosphate  (periplasm)
   Genes: pldA

206. Lysophospholipase L1 (2-acylglycerophosphotidate, n-C18:0) (periplasm), EC 3.1.1.5
   1-octadecanoyl-sn-glycerol 3-phosphate + H2O -> octadecanoate (n-C18:0) + Glycerol 3-phosphate + H+  (periplasm)
   Genes: tesA

207. Phospholipase A1 (phosphatidylglycerol, n-C18:0) (periplasm)
   H2O + Phosphatidylglycerol (dioctadecanoyl, n-C18:0) -> 2-Acyl-sn-glycero-3-phosphoglycerol (n-C18:0) + octadecanoate (n-C18:0) + H+  (periplasm)
   Genes: pldA

208. Phospholipase A2 (phosphatidylglycerol, n-C18:0) (periplasm)
   H2O + Phosphatidylglycerol (dioctadecanoyl, n-C18:0) -> octadecanoate (n-C18:0) + 1-Acyl-sn-glycero-3-phosphoglycerol (n-C18:0) + H+  (periplasm)
   Genes: pldA

209. Lysophospholipase L1 (2-acylglycerophosphoglycerol, n-C18:0) (periplasm)
   1-Acyl-sn-glycero-3-phosphoglycerol (n-C18:0) + H2O -> octadecanoate (n-C18:0) + Glycerophosphoglycerol + H+  (periplasm)
   Genes: tesA

210. cardiolipin synthase (periplasmic, n-C18:1)
   2 Phosphatidylglycerol (dioctadec-11-enoyl, n-C18:1) <-> Glycerol + cardiolipin (tetraoctadec-11-enoyl, n-C18:1)  (periplasm)
   Genes: clsB or clsA

211. cardiolipin hydrolase (periplasm, n-C18:1)
   cardiolipin (tetraoctadec-11-enoyl, n-C18:1) + H2O -> Phosphatidylglycerol (dioctadec-11-enoyl, n-C18:1) + 1,2-dioctadec-11-enoyl-sn-glycerol 3-phosphate + H+  (periplasm)

212. Phosphatidate phosphatase (periplasmic, n-C18:1)
   1,2-dioctadec-11-enoyl-sn-glycerol 3-phosphate + H2O -> Phosphate + 1,2-Diacyl-sn-glycerol (dioctadec-11-enoyl, n-C18:1)  (periplasm)
   Genes: pgpB

213. Phospholipase A1 (phosphatidate, n-C18:1) (periplasm)
   1,2-dioctadec-11-enoyl-sn-glycerol 3-phosphate + H2O -> 2-octadec-11-enoyl-sn-glycerol 3-phosphate + octadecenoate (n-C18:1)  (periplasm)
   Genes: pldA

214. Phospholipase A2 (phosphatidate, n-C18:1) (periplasm)
   1,2-dioctadec-11-enoyl-sn-glycerol 3-phosphate + H2O -> H+ + octadecenoate (n-C18:1) + 1-octadec-11-enoyl-sn-glycerol 3-phosphate  (periplasm)
   Genes: pldA

215. Lysophospholipase L1 (2-acylglycerophosphotidate, n-C18:1) (periplasm)
   1-octadec-11-enoyl-sn-glycerol 3-phosphate + H2O -> Glycerol 3-phosphate + octadecenoate (n-C18:1) + H+  (periplasm)
   Genes: tesA

216. Phospholipase A1 (phosphatidylglycerol, n-C18:1) (periplasm)
   Phosphatidylglycerol (dioctadec-11-enoyl, n-C18:1) + H2O -> 2-Acyl-sn-glycero-3-phosphoglycerol (n-C18:1) + octadecenoate (n-C18:1) + H+  (periplasm)
   Genes: pldA

217. Phospholipase A2 (phosphatidylglycerol, n-C18:1) (periplasm)
   Phosphatidylglycerol (dioctadec-11-enoyl, n-C18:1) + H2O -> 1-Acyl-sn-glycero-3-phosphoglycerol (n-C18:1) + octadecenoate (n-C18:1) + H+  (periplasm)
   Genes: pldA

218. Lysophospholipase L1 (2-acylglycerophosphoglycerol, n-C18:1) (periplasm)
   1-Acyl-sn-glycero-3-phosphoglycerol (n-C18:1) + H2O -> Glycerophosphoglycerol + H+ + octadecenoate (n-C18:1)  (periplasm)
   Genes: tesA

219. phosphatidylglycerol phosphate phosphatase (periplasm, n-C14:0)
   H2O + Phosphatidylglycerophosphate (ditetradecanoyl, n-C14:0) -> Phosphate + Phosphatidylglycerol (ditetradecanoyl, n-C14:0)  (periplasm)
   Genes: pgpA or pgpB

220. phosphatidylglycerol phosphate phosphatase (periplasm, n-C14:1)
   Phosphatidylglycerophosphate (ditetradec-7-enoyl, n-C14:1) + H2O -> Phosphatidylglycerol (ditetradec-7-enoyl, n-C14:1) + Phosphate  (periplasm)
   Genes: pgpA or pgpB

221. phosphatidylglycerol phosphate phosphatase (periplasm, n-C16:0), EC 3.1.3.27
   Phosphatidylglycerophosphate (dihexadecanoyl, n-C16:0) + H2O -> Phosphatidylglycerol (dihexadecanoyl, n-C16:0) + Phosphate  (periplasm)
   Genes: pgpA or pgpB

222. phosphatidylglycerol phosphate phosphatase (periplasm, n-C16:1), EC 3.1.3.27
   Phosphatidylglycerophosphate (dihexadec-9-enoyl, n-C16:1) + H2O -> Phosphatidylglycerol (dihexadec-9-enoyl, n-C16:1) + Phosphate  (periplasm)
   Genes: pgpA or pgpB

223. phosphatidylglycerol phosphate phosphatase (periplasm, n-C18:0), EC 3.1.3.27
   Phosphatidylglycerophosphate (dioctadecanoyl, n-C18:0) + H2O -> Phosphatidylglycerol (dioctadecanoyl, n-C18:0) + Phosphate  (periplasm)
   Genes: pgpA or pgpB

224. phosphatidylglycerol phosphate phosphatase (periplasm, n-C18:1), EC 3.1.3.27
   H2O + Phosphatidylglycerophosphate (dioctadec-11-enoyl, n-C18:1) -> Phosphatidylglycerol (dioctadec-11-enoyl, n-C18:1) + Phosphate  (periplasm)
   Genes: pgpA or pgpB

225. Phospholipase A1 (phosphatidylethanolamine, n-C12:0) (periplasm)
   phosphatidylethanolamine (didodecanoyl, n-C12:0) + H2O -> 2-Acyl-sn-glycero-3-phosphoethanolamine (n-C12:0) + H+ + Dodecanoate (n-C12:0)  (periplasm)
   Genes: pldA

226. Phospholipase A1 (phosphatidylethanolamine, n-C14:0) (periplasm)
   H2O + phosphatidylethanolamine (ditetradecanoyl, n-C14:0) -> 2-Acyl-sn-glycero-3-phosphoethanolamine (n-C14:0) + tetradecanoate (n-C14:0) + H+  (periplasm)
   Genes: pldA

227. Phospholipase A1 (phosphatidylethanolamine, n-C14:1) (periplasm)
   phosphatidylethanolamine (ditetradec-7-enoyl, n-C14:1) + H2O -> tetradecenoate (n-C14:1) + 2-Acyl-sn-glycero-3-phosphoethanolamine (n-C14:1) + H+  (periplasm)
   Genes: pldA

228. Phospholipase A1 (phosphatidylethanolamine, n-C16:0) (periplasm), EC 3.1.1.32
   phosphatidylethanolamine (dihexadecanoyl, n-C16:0) + H2O -> H+ + 2-Acyl-sn-glycero-3-phosphoethanolamine (n-C16:0) + Hexadecanoate (n-C16:0)  (periplasm)
   Genes: pldA

229. Phospholipase A1 (phosphatidylethanolamine, n-C16:1) (periplasm)
   H2O + phosphatidylethanolamine (dihexadec-9enoyl, n-C16:1) -> 2-Acyl-sn-glycero-3-phosphoethanolamine (n-C16:1) + H+ + Hexadecenoate (n-C16:1)  (periplasm)
   Genes: pldA

230. Phospholipase A1 (phosphatidylethanolamine, n-C18:0) (periplasm), EC 3.1.1.32
   phosphatidylethanolamine (dioctadecanoyl, n-C18:0) + H2O -> octadecanoate (n-C18:0) + H+ + 2-Acyl-sn-glycero-3-phosphoethanolamine (n-C18:0)  (periplasm)
   Genes: pldA

231. Phospholipase A1 (phosphatidylethanolamine, n-C18:1) (periplasm)
   phosphatidylethanolamine (dioctadec-11-enoyl, n-C18:1) + H2O -> 2-Acyl-sn-glycero-3-phosphoethanolamine (n-C18:1) + octadecenoate (n-C18:1) + H+  (periplasm)
   Genes: pldA

232. Phospholipase A2 (phosphatidylethanolamine, n-C12:0) (periplasm)
   phosphatidylethanolamine (didodecanoyl, n-C12:0) + H2O -> H+ + 1-Acyl-sn-glycero-3-phosphoethanolamine (n-C12:0) + Dodecanoate (n-C12:0)  (periplasm)
   Genes: pldA

233. Lysophospholipase L1 (2-acylglycerophosphoethanolamine, n-C12:0) (periplasm)
   H2O + 1-Acyl-sn-glycero-3-phosphoethanolamine (n-C12:0) -> Dodecanoate (n-C12:0) + H+ + sn-Glycero-3-phosphoethanolamine  (periplasm)
   Genes: tesA

234. Glycerophosphodiester phosphodiesterase (Glycerophosphoethanolamine), EC 3.1.4.2, 3.1.4.46
   H2O + sn-Glycero-3-phosphoethanolamine -> Glycerol 3-phosphate + H+ + Ethanolamine  (periplasm)
   Genes: glpQ

235. Phospholipase A2 (phosphatidylethanolamine, n-C14:0) (periplasm)
   H2O + phosphatidylethanolamine (ditetradecanoyl, n-C14:0) -> 1-Acyl-sn-glycero-3-phosphoethanolamine (n-C14:0) + tetradecanoate (n-C14:0) + H+  (periplasm)
   Genes: pldA

236. Lysophospholipase L1 (2-acylglycerophosphoethanolamine, n-C14:0) (periplasm)
   1-Acyl-sn-glycero-3-phosphoethanolamine (n-C14:0) + H2O -> H+ + sn-Glycero-3-phosphoethanolamine + tetradecanoate (n-C14:0)  (periplasm)
   Genes: tesA

237. Phospholipase A2 (phosphatidylethanolamine, n-C14:1) (periplasm)
   phosphatidylethanolamine (ditetradec-7-enoyl, n-C14:1) + H2O -> 1-Acyl-sn-glycero-3-phosphoethanolamine (n-C14:1) + tetradecenoate (n-C14:1) + H+  (periplasm)
   Genes: pldA

238. Lysophospholipase L1 (2-acylglycerophosphoethanolamine, n-C14:1) (periplasm)
   H2O + 1-Acyl-sn-glycero-3-phosphoethanolamine (n-C14:1) -> tetradecenoate (n-C14:1) + sn-Glycero-3-phosphoethanolamine + H+  (periplasm)
   Genes: tesA

239. Phospholipase A2 (phosphatidylethanolamine, n-C16:0) (periplasm)
   H2O + phosphatidylethanolamine (dihexadecanoyl, n-C16:0) -> 1-Acyl-sn-glycero-3-phosphoethanolamine (n-C16:0) + H+ + Hexadecanoate (n-C16:0)  (periplasm)
   Genes: pldA

240. Lysophospholipase L1 (2-acylglycerophosphoethanolamine, n-C16:0) (periplasm)
   1-Acyl-sn-glycero-3-phosphoethanolamine (n-C16:0) + H2O -> Hexadecanoate (n-C16:0) + sn-Glycero-3-phosphoethanolamine + H+  (periplasm)
   Genes: tesA

241. Phospholipase A2 (phosphatidylethanolamine, n-C16:1) (periplasm)
   H2O + phosphatidylethanolamine (dihexadec-9enoyl, n-C16:1) -> Hexadecenoate (n-C16:1) + 1-Acyl-sn-glycero-3-phosphoethanolamine (n-C16:1) + H+  (periplasm)
   Genes: pldA

242. Lysophospholipase L1 (2-acylglycerophosphoethanolamine, n-C16:1) (periplasm)
   H2O + 1-Acyl-sn-glycero-3-phosphoethanolamine (n-C16:1) -> sn-Glycero-3-phosphoethanolamine + H+ + Hexadecenoate (n-C16:1)  (periplasm)
   Genes: tesA

243. Phospholipase A2 (phosphatidylethanolamine, n-C18:0) (periplasm)
   phosphatidylethanolamine (dioctadecanoyl, n-C18:0) + H2O -> octadecanoate (n-C18:0) + 1-Acyl-sn-glycero-3-phosphoethanolamine (n-C18:0) + H+  (periplasm)
   Genes: pldA

244. Lysophospholipase L1 (2-acylglycerophosphoethanolamine, n-C18:0) (periplasm)
   1-Acyl-sn-glycero-3-phosphoethanolamine (n-C18:0) + H2O -> octadecanoate (n-C18:0) + sn-Glycero-3-phosphoethanolamine + H+  (periplasm)
   Genes: tesA

245. Phospholipase A2 (phosphatidylethanolamine, n-C18:1) (periplasm)
   phosphatidylethanolamine (dioctadec-11-enoyl, n-C18:1) + H2O -> H+ + octadecenoate (n-C18:1) + 1-Acyl-sn-glycero-3-phosphoethanolamine (n-C18:1)  (periplasm)
   Genes: pldA

246. Lysophospholipase L1 (2-acylglycerophosphoethanolamine, n-C18:1) (periplasm)
   H2O + 1-Acyl-sn-glycero-3-phosphoethanolamine (n-C18:1) -> sn-Glycero-3-phosphoethanolamine + octadecenoate (n-C18:1) + H+  (periplasm)
   Genes: tesA

Subsystem: Glycerophospholipid Metabolism